One subsystem of Acacae.tcds.top4.gramPosN.cim8.manual (NoraBeier/cAAMsGEMs_of_SIHUMIx), a genome-scale metabolic model of an organism or community that the file does not name: 12 reactions and 9 genes.
The model file names no subsystems; reactions are grouped by the subsystem or pathway that their identifiers have in BiGG, VMH, KEGG or MetaCyc, so a group may be only a fragment of its pathway.

reaction | equation | compartment | EC | gene rule | PMID
3-cis-2-trans-enoyl-CoA isomerase | Octadecenoyl-CoA (n-C18:1CoA) <=> Trans-Octadec-2-enoyl-CoA | cytosol | 5.3.3.8 | - | -
3-hydroxyacyl-CoA dehydratase (3-hydroxyoctadecanoyl-CoA) | (S)-3-Hydroxyoctadecanoyl-CoA <=> H2O + Trans-Octadec-2-enoyl-CoA | cytosol | 4.2.1.134, 4.2.1.17 | - | -
3-hydroxyacyl-CoA dehydrogenase (acetoacetyl-CoA) | (S)-3-Hydroxybutanoyl-CoA + Nicotinamide adenine dinucleotide => Acetoacetyl-CoA + H+ + Nicotinamide adenine dinucleotide - reduced | cytosol | 1.1.1.35 | lcl_CP036345_1_prot_QMW71007_1_1331 | -
Acetyl-CoA C-acetyltransferase | 2 Acetyl-CoA <=> Acetoacetyl-CoA + Coenzyme A | cytosol | 2.3.1.9 | lcl_CP036345_1_prot_QMW71005_1_1329 | -
3-hydroxyacyl-CoA dehydrogenase (3-oxooctadecanoyl-CoA) | (S)-3-Hydroxyoctadecanoyl-CoA + Nicotinamide adenine dinucleotide => 3-Oxooctadecanoyl-CoA + H+ + Nicotinamide adenine dinucleotide - reduced | cytosol | 1.1.1.35 | - | -
Acetyl-CoA acyltransferase (hexadecanoyl-CoA), (r) | 3-Oxooctadecanoyl-CoA + Coenzyme A <=> Acetyl-CoA + Palmitoyl-CoA (n-C16:0CoA) | cytosol | - | - | -
Acetyl-CoA C-acyltransferase (octanoyl-CoA) (r) | Acetyl-CoA + Octanoyl-CoA (n-C8:0CoA) <=> 3-Oxodecanoyl-CoA + Coenzyme A | cytosol | 2.3.1.16, 2.3.1.9 | - | -
3-hydroxyacyl-CoA dehydrogenase (3-oxodecanoyl-CoA) | 3-Oxodecanoyl-CoA + H+ + Nicotinamide adenine dinucleotide - reduced <=> (S)-3-Hydroxydecanoyl-CoA + Nicotinamide adenine dinucleotide | cytosol | 1.1.1.211, 1.1.1.35 | - | -
3-hydroxyacyl-CoA dehydratase (3-hydroxydecanoyl-CoA) | (S)-3-Hydroxydecanoyl-CoA <=> Trans-Dec-2-enoyl-CoA + H2O | cytosol | 4.2.1.17, 4.2.1.74 | - | -
Acetyl-CoA carboxylase | Acetyl-CoA + ATP + Bicarbonate => ADP + H+ + Malonyl CoA + Phosphate | cytosol | 6.4.1.2 | lcl_CP036345_1_prot_QMW70069_1_324 or (lcl_CP036345_1_prot_QMW70071_1_326 and lcl_CP036345_1_prot_QMW70072_1_327 and lcl_CP036345_1_prot_QMW70073_1_328) | -
Acyl-CoA dehydrogenase (butanoyl-CoA) | Butanoyl-CoA + Flavin adenine dinucleotide oxidized => Crotonoyl-CoA + Flavin adenine dinucleotide reduced | cytosol | 1.3.3.6, 1.3.8.1, 1.3.8.7, 1.3.99.-, 1.3.99.3 | - | -
Acyl-CoA dehydrogenase (butanoyl-CoA) | Crotonoyl-CoA + Flavin adenine dinucleotide reduced => Butanoyl-CoA + Flavin adenine dinucleotide oxidized | cytosol | - | lcl_CP036345_1_prot_QMW71008_1_1332 or lcl_CP036345_1_prot_QMW71968_1_2359 or lcl_CP036345_1_prot_QMW71969_1_2360 | -

Genes: lcl_CP036345_1_prot_QMW71005_1_1329, lcl_CP036345_1_prot_QMW70069_1_324, lcl_CP036345_1_prot_QMW70071_1_326, lcl_CP036345_1_prot_QMW70072_1_327, lcl_CP036345_1_prot_QMW70073_1_328, lcl_CP036345_1_prot_QMW71008_1_1332, lcl_CP036345_1_prot_QMW71968_1_2359, lcl_CP036345_1_prot_QMW71969_1_2360, lcl_CP036345_1_prot_QMW71007_1_1331

Subsystem: Membrane Lipid Metabolism